Organism: Pseudomonas aeruginosa PAO1
Source: PAMDB

Proteins
Glycerol-3-phosphate acyltransferase (plsB, PA3673); Phosphatidylserine decarboxylase proenzyme (psd, PA4957)

Metabolites
Coenzyme A; Dihydroxyacetone phosphate; L-Serine; Carbon dioxide; NADP; NADPH; Pyrophosphate; DG(18:0/14:0/0:0); Hydrogen Ion; PE(18:0/14:0); Cytidine triphosphate; Cytidine monophosphate; Glycerol 3-phosphate; Stearoyl-CoA

Pathway: phospholipid biosynthesis (PE(18:0/14:0))